One subsystem of MAG1 (Sahak212/metabolic_models), a genome-scale metabolic model of an organism or community that the file does not name: 4 reactions and 3 genes.

- UDP-glucose <=> UDP-galactose in the cytosol. UDPglucose 4-epimerase (EC 5.1.3.2), encoded by gnl_Prokka_MAG1_2_57048_57965. MetaNetX MNXR105057.
- UTP + D-Galactose 1-phosphate <=> PPi + UDP-galactose in the cytosol. UTP:alpha-D-galactose-1-phosphate uridylyltransferase (EC 2.7.7.64, 2.7.7.10), encoded by gnl_Prokka_MAG1_2_1229361_1230287. KEGG R00502; MetaNetX MNXR100014.
- UDP-N-acetylglucosamine <=> UDP-N-acetyl-D-galactosamine in the cytosol. UDP-N-acetyl-D-glucosamine 4-epimerase (EC 5.1.3.7), encoded by gnl_Prokka_MAG1_2_1486771_1485860 or gnl_Prokka_MAG1_2_57048_57965. KEGG R00418; MetaNetX MNXR105027.
- dTDPglucose <=> dTDP-galactose in the cytosol. dTDPglucose 4-epimerase (EC 5.1.3.2), encoded by gnl_Prokka_MAG1_2_57048_57965. KEGG R02984; MetaNetX MNXR107867.

Subsystem: D-galactose detoxification